One subsystem of KBase model GCF_000176915.2, a genome-scale metabolic model of Pseudodesulfovibrio aespoeensis Aspo-2: 53 reactions and 29 genes.
The model file names no subsystems; reactions are grouped by the subsystem or pathway that their identifiers have in BiGG, VMH, KEGG or MetaCyc, so a group may be only a fragment of its pathway.

1. ADNt2r
   H+ [extracellular space] + Adenosine [extracellular space] <-> H+ [cytosol] + Adenosine [cytosol]
   Genes: DAES_RS03360

2. Lead (Pb+2) ABC transporter
   H2O [cytosol] + ATP [cytosol] + Pb [cytosol] -> ADP [cytosol] + Phosphate [cytosol] + H+ [cytosol] + Pb [extracellular space]
   Genes: DAES_RS12100 and DAES_RS15770

3. oligopeptide-transporting ATPase, EC 3.6.3.23, 3.A.1.5.-
   H2O [cytosol] + ATP [cytosol] + L-alanylglycine [extracellular space] -> ADP [cytosol] + Phosphate [cytosol] + H+ [cytosol] + L-alanylglycine [cytosol]
   Genes: (DAES_RS10360 and DAES_RS08830) or (DAES_RS01440 and DAES_RS08825) or (DAES_RS01425 and DAES_RS10340) or DAES_RS10445

4. deoxyuridine transport in via proton symport
   H+ [extracellular space] + Deoxyuridine [extracellular space] <-> H+ [cytosol] + Deoxyuridine [cytosol]
   Genes: DAES_RS03360

5. Dipeptide transport via ABC system (ala-thr), EC 3.A.1.5.-
   H2O [cytosol] + ATP [cytosol] + ala-L-Thr-L [extracellular space] -> ADP [cytosol] + Phosphate [cytosol] + H+ [cytosol] + ala-L-Thr-L [cytosol]
   Genes: (DAES_RS10360 and DAES_RS08830) or (DAES_RS01440 and DAES_RS08825) or (DAES_RS01425 and DAES_RS10340) or DAES_RS10445

6. phosphate ABC transporter permease protein
   PPi [cytosol] + H+ [cytosol] -> PPi [extracellular space] + H+ [extracellular space]
   Genes: DAES_RS04085

7. Dipeptide transport via ABC system (ala-glu), EC 3.A.1.5.-
   H2O [cytosol] + ATP [cytosol] + ala-L-glu-L [extracellular space] -> ADP [cytosol] + Phosphate [cytosol] + H+ [cytosol] + ala-L-glu-L [cytosol]
   Genes: (DAES_RS10360 and DAES_RS08830) or (DAES_RS01440 and DAES_RS08825) or (DAES_RS01425 and DAES_RS10340) or DAES_RS10445

8. salicin transport via PEP:Pyr PTS
   Phosphoenolpyruvate [cytosol] + Salicin [extracellular space] <-> Pyruvate [cytosol] + Salicin-6P [cytosol]
   Genes: DAES_RS03845

9. INSt2r
   H+ [extracellular space] + Inosine [extracellular space] <-> H+ [cytosol] + Inosine [cytosol]
   Genes: DAES_RS03360

10. Transport of cytidine, extracellular
   H+ [extracellular space] + Cytidine [extracellular space] <-> H+ [cytosol] + Cytidine [cytosol]
   Genes: DAES_RS03360

11. Transport of thymidine, extracellular
   H+ [extracellular space] + Thymidine [extracellular space] <-> H+ [cytosol] + Thymidine [cytosol]
   Genes: DAES_RS03360

12. oligopeptide-transporting ATPase, EC 3.6.3.23, 3.A.1.5.-
   H2O [cytosol] + ATP [cytosol] + Cys-Gly [extracellular space] -> ADP [cytosol] + Phosphate [cytosol] + H+ [cytosol] + Cys-Gly [cytosol]
   Genes: (DAES_RS10360 and DAES_RS08830) or (DAES_RS01440 and DAES_RS08825) or (DAES_RS01425 and DAES_RS10340) or DAES_RS10445

13. Ammonia transport via diffusion
   NH3 [extracellular space] <-> NH3 [cytosol]
   Genes: DAES_RS04785 and DAES_RS03260

14. oligopeptide-transporting ATPase, EC 3.6.3.23, 3.A.1.5.-
   H2O [cytosol] + ATP [cytosol] + Gly-Met [extracellular space] -> ADP [cytosol] + Phosphate [cytosol] + H+ [cytosol] + Gly-Met [cytosol]
   Genes: (DAES_RS10360 and DAES_RS08830) or (DAES_RS01440 and DAES_RS08825) or (DAES_RS01425 and DAES_RS10340) or DAES_RS10445

15. cytochrome oxidase bo3 (ubiquinol-8: 2.5 protons)
   0.5 O2 [cytosol] + 2.5 H+ [cytosol] + Ubiquinol-8 [cytosol] -> H2O [cytosol] + 2.5 H+ [extracellular space] + Ubiquinone-8 [cytosol]
   Genes: DAES_RS01895 and DAES_RS01890

16. Transport of deoxyadenosine, extracellular
   H+ [extracellular space] + Deoxyadenosine [extracellular space] <-> H+ [cytosol] + Deoxyadenosine [cytosol]
   Genes: DAES_RS03360

17. Hexadecanoate transport via proton symport
   H+ [extracellular space] + Palmitate [extracellular space] <-> H+ [cytosol] + Palmitate [cytosol]
   Genes: DAES_RS06110

18. oligopeptide-transporting ATPase, EC 3.6.3.23, 3.A.1.5.-
   H2O [cytosol] + ATP [cytosol] + ala-L-asp-L [extracellular space] -> ADP [cytosol] + Phosphate [cytosol] + H+ [cytosol] + ala-L-asp-L [cytosol]
   Genes: (DAES_RS10360 and DAES_RS08830) or (DAES_RS01440 and DAES_RS08825) or (DAES_RS01425 and DAES_RS10340) or DAES_RS10445

19. Transport of deoxycytidine, extracellular
   H+ [extracellular space] + Deoxycytidine [extracellular space] <-> H+ [cytosol] + Deoxycytidine [cytosol]
   Genes: DAES_RS03360

20. Gly-Phe ABC transporters, EC 3.A.1.5.-
   H2O [cytosol] + ATP [cytosol] + Gly-Phe [extracellular space] -> ADP [cytosol] + Phosphate [cytosol] + H+ [cytosol] + Gly-Phe [cytosol]
   Genes: (DAES_RS10360 and DAES_RS08830) or (DAES_RS01440 and DAES_RS08825) or (DAES_RS01425 and DAES_RS10340) or DAES_RS10445

21. Gly-Cys ABC transporters, EC 3.A.1.5.-
   H2O [cytosol] + ATP [cytosol] + Gly-Cys [extracellular space] -> ADP [cytosol] + Phosphate [cytosol] + H+ [cytosol] + Gly-Cys [cytosol]
   Genes: (DAES_RS10360 and DAES_RS08830) or (DAES_RS01440 and DAES_RS08825) or (DAES_RS01425 and DAES_RS10340) or DAES_RS10445

22. deoxyguanosine transport in via proton symport
   H+ [extracellular space] + Deoxyguanosine [extracellular space] <-> H+ [cytosol] + Deoxyguanosine [cytosol]
   Genes: DAES_RS03360

23. oligopeptide-transporting ATPase, EC 3.6.3.23, 3.A.1.5.-
   H2O [cytosol] + ATP [cytosol] + Gly-Gln [extracellular space] -> ADP [cytosol] + Phosphate [cytosol] + H+ [cytosol] + Gly-Gln [cytosol]
   Genes: (DAES_RS10360 and DAES_RS08830) or (DAES_RS01440 and DAES_RS08825) or (DAES_RS01425 and DAES_RS10340) or DAES_RS10445

24. deoxyinosine transport in via proton symport
   H+ [extracellular space] + Deoxyinosine [extracellular space] <-> H+ [cytosol] + Deoxyinosine [cytosol]
   Genes: DAES_RS03360

25. ATP phosphohydrolase (vitamin B12-importing), EC 3.6.3.33
   H2O [cytosol] + ATP [cytosol] + Vitamin B12r [extracellular space] -> ADP [cytosol] + Phosphate [cytosol] + H+ [cytosol] + Vitamin B12r [cytosol]
   Genes: DAES_RS11580 and DAES_RS11570

26. Inorganic phosphate transporter, EC 2.A.20.-.-
   Phosphate [cytosol] + H+ [cytosol] -> Phosphate [extracellular space] + H+ [extracellular space]
   Genes: DAES_RS04085

27. Gly-Try ABC transporters, EC 3.A.1.5.-
   H2O [cytosol] + ATP [cytosol] + Gly-Tyr [extracellular space] -> ADP [cytosol] + Phosphate [cytosol] + H+ [cytosol] + Gly-Tyr [cytosol]
   Genes: (DAES_RS10360 and DAES_RS08830) or (DAES_RS01440 and DAES_RS08825) or (DAES_RS01425 and DAES_RS10340) or DAES_RS10445

28. Proton sodium antiport
   H+ [cytosol] + Na+ [extracellular space] <-> H+ [extracellular space] + Na+ [cytosol]
   Genes: DAES_RS16240 and DAES_RS14680

29. Tetradecanoate transport via proton symport
   H+ [extracellular space] + Myristic acid [extracellular space] <-> H+ [cytosol] + Myristic acid [cytosol]
   Genes: DAES_RS06110

30. cobalt transport in/out via permease (no H+)
   Co2+ [cytosol] <-> Co2+ [extracellular space]
   Genes: DAES_RS03285

31. chlorideion transport out via diffusion
   Cl- [cytosol] <-> Cl- [extracellular space]
   Genes: DAES_RS04350

32. oligopeptide-transporting ATPase, EC 3.6.3.23, 3.A.1.5.-
   H2O [cytosol] + ATP [cytosol] + Ala-Leu [extracellular space] -> ADP [cytosol] + Phosphate [cytosol] + H+ [cytosol] + Ala-Leu [cytosol]
   Genes: (DAES_RS10360 and DAES_RS08830) or (DAES_RS01440 and DAES_RS08825) or (DAES_RS01425 and DAES_RS10340) or DAES_RS10445

33. nitrate-transporting ATPase, EC 3.6.3.26, 7.3.2.e
   H2O [cytosol] + ATP [cytosol] + Nitrate [extracellular space] -> ADP [cytosol] + Phosphate [cytosol] + H+ [cytosol] + Nitrate [cytosol]
   Genes: DAES_RS02880

34. oligopeptide-transporting ATPase, EC 3.6.3.23
   H2O [cytosol] + ATP [cytosol] + gly-asp-L [extracellular space] -> ADP [cytosol] + Phosphate [cytosol] + H+ [cytosol] + gly-asp-L [cytosol]
   Genes: (DAES_RS10360 and DAES_RS08830) or (DAES_RS01440 and DAES_RS08825) or (DAES_RS01425 and DAES_RS10340) or DAES_RS10445

35. Dipeptide transport via ABC system (gly-pro-L), EC 3.A.1.5.-
   H2O [cytosol] + ATP [cytosol] + gly-pro-L [extracellular space] -> ADP [cytosol] + Phosphate [cytosol] + H+ [cytosol] + gly-pro-L [cytosol]
   Genes: (DAES_RS10360 and DAES_RS08830) or (DAES_RS01440 and DAES_RS08825) or (DAES_RS01425 and DAES_RS10340) or DAES_RS10445

36. sulfate transport in via proton symport, EC 2.A.53.-.-
   Sulfate [extracellular space] + H+ [extracellular space] <-> Sulfate [cytosol] + H+ [cytosol]
   Genes: DAES_RS05505 and DAES_RS00330

37. Gly-Leu ABC transporters, EC 3.A.1.5.-
   H2O [cytosol] + ATP [cytosol] + Gly-Leu [extracellular space] -> ADP [cytosol] + Phosphate [cytosol] + H+ [cytosol] + Gly-Leu [cytosol]
   Genes: (DAES_RS10360 and DAES_RS08830) or (DAES_RS01440 and DAES_RS08825) or (DAES_RS01425 and DAES_RS10340) or DAES_RS10445

38. TYRt6, EC 2.A.3.1.-
   H+ [extracellular space] + L-Tyrosine [extracellular space] <-> H+ [cytosol] + L-Tyrosine [cytosol]
   Genes: DAES_RS05300

39. Biotin ABC transporter
   H2O [cytosol] + ATP [cytosol] + BIOT [extracellular space] -> ADP [cytosol] + Phosphate [cytosol] + H+ [cytosol] + BIOT [cytosol]
   Genes: DAES_RS03830

40. O2 transport via diffusion
   O2 [extracellular space] <-> O2 [cytosol]

41. Vitamin ABC transport
   H2O [cytosol] + ATP [cytosol] + Vitamin B12 [extracellular space] -> ADP [cytosol] + Phosphate [cytosol] + H+ [cytosol] + Vitamin B12 [cytosol]
   Genes: DAES_RS11580 and DAES_RS11570

42. Dipeptide transport via ABC system (gly-glu)
   H2O [cytosol] + ATP [cytosol] + gly-glu-L [extracellular space] -> ADP [cytosol] + Phosphate [cytosol] + H+ [cytosol] + gly-glu-L [cytosol]
   Genes: (DAES_RS10360 and DAES_RS08830) or (DAES_RS01440 and DAES_RS08825) or (DAES_RS01425 and DAES_RS10340) or DAES_RS10445

43. oligopeptide-transporting ATPase, EC 3.6.3.23, 3.A.1.5.-
   H2O [cytosol] + ATP [cytosol] + Ala-Gln [extracellular space] -> ADP [cytosol] + Phosphate [cytosol] + H+ [cytosol] + Ala-Gln [cytosol]
   Genes: (DAES_RS10360 and DAES_RS08830) or (DAES_RS01440 and DAES_RS08825) or (DAES_RS01425 and DAES_RS10340) or DAES_RS10445

44. Uracil permease, EC 2.A.40.-.-
   H+ [extracellular space] + Uracil [extracellular space] <-> H+ [cytosol] + Uracil [cytosol]
   Genes: DAES_RS11810

45. Dipeptide transport via ABC system (met-ala), EC 3.A.1.5.-
   H2O [cytosol] + ATP [cytosol] + met-L-ala-L [extracellular space] -> ADP [cytosol] + Phosphate [cytosol] + H+ [cytosol] + met-L-ala-L [cytosol]
   Genes: (DAES_RS10360 and DAES_RS08830) or (DAES_RS01440 and DAES_RS08825) or (DAES_RS01425 and DAES_RS10340) or DAES_RS10445

46. Dipeptide transport via ABC system (gly-asn), EC 3.A.1.5.-
   H2O [cytosol] + ATP [cytosol] + gly-asn-L [extracellular space] -> ADP [cytosol] + Phosphate [cytosol] + H+ [cytosol] + gly-asn-L [cytosol]
   Genes: (DAES_RS10360 and DAES_RS08830) or (DAES_RS01440 and DAES_RS08825) or (DAES_RS01425 and DAES_RS10340) or DAES_RS10445

47. Octadecanoate transport via proton symport
   H+ [extracellular space] + ocdca [extracellular space] <-> H+ [cytosol] + ocdca [cytosol]
   Genes: DAES_RS06110

48. oligopeptide-transporting ATPase, EC 3.6.3.23, 3.A.1.5.-
   H2O [cytosol] + ATP [cytosol] + Ala-His [extracellular space] -> ADP [cytosol] + Phosphate [cytosol] + H+ [cytosol] + Ala-His [cytosol]
   Genes: (DAES_RS10360 and DAES_RS08830) or (DAES_RS01440 and DAES_RS08825) or (DAES_RS01425 and DAES_RS10340) or DAES_RS10445

49. CO2 transporter via diffusion
   CO2 [extracellular space] <-> CO2 [cytosol]

50. Copper transport via ABC system
   H2O [cytosol] + ATP [cytosol] + Cu2+ [extracellular space] -> ADP [cytosol] + Phosphate [cytosol] + Cu2+ [cytosol] + H+ [cytosol]
   Genes: DAES_RS12100 and DAES_RS15770

51. Copper-transporting ATPase, EC 3.6.3.-, 3.6.3.4, 3.A.3.-.-
   H2O [cytosol] + ATP [cytosol] + Cu2+ [cytosol] -> ADP [cytosol] + Phosphate [cytosol] + Cu2+ [extracellular space] + H+ [cytosol]
   Genes: DAES_RS12100 and DAES_RS15770

52. Mg2+-importing ATPase, EC 3.6.3.2, 7.2.2.m
   H2O [cytosol] + ATP [cytosol] + Mg [extracellular space] -> ADP [cytosol] + Phosphate [cytosol] + H+ [cytosol] + Mg [cytosol]

53. magnesium transport in/out via permease (no H+), EC 1.A.35.-.-
   Mg [cytosol] <-> Mg [extracellular space]
   Genes: DAES_RS03285

Genes: DAES_RS03360, DAES_RS12100, DAES_RS15770, DAES_RS10360, DAES_RS08830, DAES_RS01440, DAES_RS08825, DAES_RS01425, DAES_RS10340, DAES_RS10445, DAES_RS04085, DAES_RS03845, DAES_RS04785, DAES_RS03260, DAES_RS01895, DAES_RS01890, DAES_RS06110, DAES_RS11580, DAES_RS11570, DAES_RS16240, DAES_RS14680, DAES_RS03285, DAES_RS04350, DAES_RS02880, DAES_RS05505, DAES_RS00330, DAES_RS05300, DAES_RS03830, DAES_RS11810

Subsystem: Transport